Sulfur cycle - Mycobacterium tuberculosis CCDC5180
KEGG pathway mtl01320
Organism: Mycobacterium tuberculosis CCDC5180 (Prokaryotes > Bacteria > Actinomycetota > Mycobacterium)
The steps and any description are KEGG's general ones. This genome's genes are matched to them by orthology.
Class: Pathway map

Sulfur is one of the six most common chemical elements CHNOPS that constitute living organisms. This map shows a biogeochemical cycle of sulfur compounds and how different microorganisms are responsible for chemical transformations under different environments including atmospheric, hydrospheric and lithospheric environments. Details of chemical reactions and responsible enzymes are shown in map00920 for Sulfur metabolism. Here chemical transformations are represented by KEGG modules, including sulfur reduction from elemental sulfur to hydrogen sulfide by sulfur-reducing bacteria and archaea, sulfide oxidation from hydrogen sulfide to elemental sulfur by sulfur-oxidizing phototrophs, sulfur oxidataion from thiosulfate to sulfate by sulfur-oxidizing chemotrophs, dissimilatory sulfate reduction by sulfate-reducing bacteria and archaea, and assimilatory sulfate reduction by both prokaryotes and eukaryotes excluding animals.

Assimilatory sulfate reduction, sulfate => H2S (module M00176, complete in this genome):
1. Sulfate => Adenylyl sulfate. ATP + Sulfate <=> Diphosphate + Adenylyl sulfate (R00529, EC 2.7.7.4). Catalysed by bifunctional enzyme CysN/CysC: CCDC5180_1181; sulfate adenylyltransferase subunit 2: CCDC5180_1180.
2. Adenylyl sulfate => 3'-Phosphoadenylyl sulfate. ATP + Adenylyl sulfate <=> ADP + 3'-Phosphoadenylyl sulfate (R00509, EC 2.7.1.25). Catalysed by bifunctional enzyme CysN/CysC: CCDC5180_1181.
3. 3'-Phosphoadenylyl sulfate => Sulfite. Thioredoxin + 3'-Phosphoadenylyl sulfate <=> Thioredoxin disulfide + Sulfite + Adenosine 3',5'-bisphosphate (R02021, EC 1.8.4.8). Catalysed by phosphoadenosine phosphosulfate reductase: CCDC5180_2183.
4. Sulfite => Hydrogen sulfide. Hydrogen sulfide + 6 Oxidized ferredoxin + 3 H2O <=> Sulfite + 6 Reduced ferredoxin + 6 H+ (R00859, EC 1.8.7.1). Catalysed by sulfite reductase (ferredoxin): CCDC5180_2182.

Further reactions:
- Hydrogen sulfide => L-Cysteine. O-Acetyl-L-serine + Hydrogen sulfide <=> L-Cysteine + Acetate (R00897, EC 2.5.1.47). Catalysed by cysteine synthase: CCDC5180_2131, CCDC5180_3365.

Modules complete in this genome:
- Cysteine biosynthesis, serine => cysteine (M00021)
- Assimilatory sulfate reduction, sulfate => H2S (M00176)
